Enterococcus_faecalis_ATCC_19433_SEED_model (Waschina/gapseqEval), a genome-scale metabolic model of Enterococcus faecalis ATCC 19433 = NBRC 100480: subsystems with one or two reactions
The model file names no subsystems; reactions are grouped by the subsystem or pathway that their identifiers have in BiGG, VMH, KEGG or MetaCyc, so a group may be only a fragment of its pathway.

Biosynthesis of siderophore group nonribosomal peptides
1. Isochorismate pyruvate-hydrolase, EC 3.3.2.1
   H2O + Isochorismate => Pyruvate + 2,3-Dihydroxy-2,3-dihydrobenzoate  (cytosol_0)
   Genes: fig|1169286.3.peg.2649 or fig|1169286.3.peg.429

Limonene and pinene degradation
1. trans-2-Methyl-5-isopropylhexa-2,5-dienal dehydrogenase, EC 1.2.1.-
   H2O + NAD + trans-2-Methyl-5-isopropylhexa-2,5-dienal <=> NADH + 2 H+ + trans-2-Methyl-5-isopropylhexa-2,5-dienoic acid  (cytosol_0)
   Genes: fig|1169286.3.peg.1051
2. cis-2-Methyl-5-isopropylhexa-2,5-dienal dehydrogenase, EC 1.2.1.-
   H2O + NAD + cis-2-Methyl-5-isopropylhexa-2,5-dienal <=> NADH + 2 H+ + cis-2-Methyl-5-isopropylhexa-2,5-dienoic acid  (cytosol_0)
   Genes: fig|1169286.3.peg.1051

S-adenosyl-L-methionine cycle I
1. S ribosylhomocysteine lyase, EC 4.4.1.21
   S-Ribosylhomocysteine => Homocysteine + 4-5-dihydroxy-2-3-pentanedione  (cytosol_0)
   Genes: fig|1169286.3.peg.1050

superpathway of (Kdo)2-lipid A biosynthesis
1. D arabinose 5 phosphate aldose ketose isomerase, EC 5.3.1.13
   D-Arabinose5-phosphate <=> D-Ribulose5-phosphate  (cytosol_0)
   Genes: fig|1169286.3.peg.360

(aminomethyl)phosphonate degradation
1. diphosphate phosphohydrolase, EC 3.6.1.1
   H2O + PPi => 2 Phosphate + H+  (cytosol_0)
   Genes: fig|1169286.3.peg.1413

Phosphonate and phosphinate metabolism
1. CTP:ethanolamine-phosphate cytidylyltransferase, EC 2.7.7.14
   CTP + Ciliatine <=> PPi + H+ + CMPciliatine  (cytosol_0)
   Genes: fig|1169286.3.peg.2405

Ascorbate and aldarate metabolism
1. galactarate hydro lyase 5 dehydro 4 deoxy D glucarate forming, EC 4.2.1.42
   D-Mucic acid => H2O + 5-Dehydro-4-deoxy-D-glucarate  (cytosol_0)
   Genes: fig|1169286.3.peg.1867 or fig|1169286.3.peg.1883
2. rxn07493, EC 2.7.7.-, 2.7.7.69
   Phosphate + H+ + GDP-L-galactose <=> GDP + L-Galactose 1-phosphate  (cytosol_0)
   Genes: fig|1169286.3.peg.1354

2-deoxy-D-glucose 6-phosphate degradation
1. 2-deoxy-D-gluconate 3-dehydrogenase, EC 1.1.1.125
   NAD + 2-Deoxy-D-gluconate <=> NADH + H+ + 3-Dehydro-2-deoxy-D-gluconate  (cytosol_0)
   Genes: fig|1169286.3.peg.361

pyruvate fermentation to opines
1. N D 1 carboxyethyl beta alanine NAD plus oxidoreductase beta alanine forming, EC 1.5.1.26
   H2O + NAD + beta-Alanopine <=> NADH + Pyruvate + H+ + beta-Alanine  (cytosol_0)
   Genes: fig|1169286.3.peg.1373

Phenylalanine metabolism
1. acetaldehyde:NAD+ oxidoreductase (CoA-acetylating), EC 1.2.1.10
   NAD + CoA + Acetaldehyde <=> NADH + Acetyl-CoA + H+  (cytosol_0)
   Genes: fig|1169286.3.peg.1426 or fig|1169286.3.peg.767

Fatty Acid Degradation
1. Acetyl-CoA:acetyl-CoA C-acetyltransferase, EC 2.3.1.9
   2 Acetyl-CoA <=> CoA + Acetoacetyl-CoA  (cytosol_0)
   Genes: fig|1169286.3.peg.1226
2. primary_alcohol:NAD+ oxidoreductase, EC 1.1.1.1, 1.1.1.71
   NAD + 1-Alcohol <=> NADH + H+ + RCHO  (cytosol_0)
   Genes: fig|1169286.3.peg.767

L-proline biosynthesis II (from arginine)
1. L-Citrulline N5-carbamoyldihydrolase, EC 3.5.1.20
   H2O + 2 H+ + Citrulline <=> CO2 + NH3 + Ornithine  (cytosol_0)
   Genes: fig|1169286.3.peg.469

poly(ribitol phosphate) wall teichoic acid biosynthesis I (B. subtilis)
1. UDP N acetyl D mannosamine N acetyl beta D glucosaminyldiphosphoundecaprenol beta 1 4 N acetylmannosaminyltransferase, EC 2.4.1.187
   UDP-N-acetyl-D-mannosamine + Undecaprenyl diphospho N-acetyl-glucosamine <=> UDP + N-Acetyl-beta-D-mannosaminyl-1,4-N-acetyl-D- glucosaminyldiphosphoundecaprenol  (cytosol_0)
   Genes: fig|1169286.3.peg.1041

Steroid biosynthesis
1. rxn07312, EC 2.1.1.41
   S-Adenosyl-L-methionine + Cycloartenol <=> S-Adenosyl-homocysteine + H+ + 24-Methylenecycloartanol  (cytosol_0)
   Genes: fig|1169286.3.peg.1372
2. S-Adenosyl-L-methionine:zymosterol C-methyltransferase, EC 2.1.1.41
   S-Adenosyl-L-methionine + Zymosterol <=> S-Adenosyl-homocysteine + H+ + Fecosterol  (cytosol_0)
   Genes: fig|1169286.3.peg.1372

fructan biosynthesis
1. sucrose sucrose 1 beta D fructosyltransferase, EC 2.4.1.99
   2 Sucrose <=> D-Glucose + 1F-beta-D-Fructosylsucrose  (cytosol_0)
   Genes: fig|1169286.3.peg.2229

glycerol degradation I
1. glycerol transport in/out via diffusion reversible
   Glycerol [cytosol_0] <=> Glycerol [extracellular_0]
   Genes: fig|1169286.3.peg.1697

citrate lyase activation
1. ATP 3 dephospho CoA 5 triphosphoribosyltransferase, EC 2.4.2.52, 2.7.8.25
   ATP + Dephospho-CoA <=> Adenine + 2'-(5''-triphosphoribosyl)-3'-dephospho-CoA  (cytosol_0)
   Genes: fig|1169286.3.peg.2159

Citrate cycle (TCA cycle)
1. (S)-malate:NAD+ oxidoreductase, EC 1.1.1.299, 1.1.1.37
   NAD + L-Malate <=> NADH + Oxaloacetate + H+  (cytosol_0)
   Genes: fig|1169286.3.peg.323 or fig|1169286.3.peg.323

Clavulanic acid biosynthesis
1. rxn03762, EC 2.5.1.66
   L-Arginine + Glyceraldehyde3-phosphate <=> Phosphate + H+ + L-N2-(2-Carboxyethyl)arginine  (cytosol_0)
   Genes: fig|1169286.3.peg.2211 or fig|1169286.3.peg.1037

Carbon fixation in photosynthetic organisms
1. Sedoheptulose 1,7-bisphosphate D-glyceraldehyde-3-phosphate-lyase, EC 4.1.2.-, 4.1.2.13
   Sedoheptulose 1,7-bisphosphate <=> Glycerone-phosphate + D-Erythrose4-phosphate  (cytosol_0)
   Genes: fig|1169286.3.peg.1035
2. D Fructose 6 phosphate D glyceraldehyde 3 phosphate glycolaldehyde transferase, EC 2.2.1.1
   D-fructose-6-phosphate + Glyceraldehyde3-phosphate <=> D-Xylulose5-phosphate + D-Erythrose4-phosphate  (cytosol_0)
   Genes: fig|1169286.3.peg.1377

Synthesis and degradation of ketone bodies
1. acetyl CoA acetoacetyl CoA C acetyltransferase thioester hydrolysing carboxymethyl forming, EC 2.3.3.10, 4.1.3.5
   H2O + Acetyl-CoA + Acetoacetyl-CoA => CoA + H+ + HMG-CoA  (cytosol_0)
   Genes: fig|1169286.3.peg.1225

Ether lipid metabolism
1. rxn07261, EC 2.7.8.1
   CMP + 2 H+ + Plasmenylethanolamine <=> CDPethanolamine + 1-Alkenyl-2-acylglycerol  (cytosol_0)
   Genes: fig|1169286.3.peg.861
2. CDPethanolamine 1 alkyl 2 acylglycerol ethanolaminephosphotransferase, EC 2.7.8.1
   CDPethanolamine + 1-Alkyl-2-acylglycerol <=> CMP + 2 H+ + 1-Alkyl-2-acylglycerophosphoethanolamine  (cytosol_0)
   Genes: fig|1169286.3.peg.861

Lipoic acid metabolism
1. ATP:lipoate adenylyltransferase, EC 2.7.7.63
   ATP + Lipoate <=> PPi + Lipoyl-AMP  (cytosol_0)
   Genes: fig|1169286.3.peg.539 or fig|1169286.3.peg.2334

Indole alkaloid biosynthesis
1. S Adenosyl L methionine 16 methoxy 2 3 dihydro 3 hydroxytabersonine N methyltransferase, EC 2.1.1.99
   S-Adenosyl-L-methionine + 16-Methoxy-2,3-dihydro-3-hydroxytabersonine <=> S-Adenosyl-homocysteine + H+ + Deacetoxyvindoline  (cytosol_0)
   Genes: fig|1169286.3.peg.1630

Selenocompound metabolism
1. ATP:selenide, water phosphotransferase, EC 2.7.9.3
   H2O + ATP + Selenide <=> Phosphate + AMP + 2 H+ + Selenophosphate  (cytosol_0)
   Genes: fig|1169286.3.peg.2175
2. selenophosphate L seryl tRNASec selenium transferase, EC 2.9.1.1
   H+ + Selenophosphate + L-Seryl-tRNA(Sec) <=> Phosphate + L-Selenocysteinyl-tRNA(Sec)  (cytosol_0)
   Genes: fig|1169286.3.peg.2223

superoxide radicals degradation
1. Superoxide:superoxide oxidoreductase, EC 1.15.1.1
   2 H+ + 2 O2- => O2 + H2O2  (cytosol_0)
   Genes: fig|1169286.3.peg.396

Polycyclic aromatic hydrocarbon degradation
1. rxn03921, EC 1.2.1.-
   H2O + NAD + 1-Hydroxy-2-naphthaldehyde <=> NADH + 2 H+ + 1-Hydroxy-2-naphthoate  (cytosol_0)
   Genes: fig|1169286.3.peg.1051
2. 2 formylbenzoate NAD plus oxidoreductase, EC 1.2.1.78
   H2O + NAD + o-Formylbenzoic acid <=> NADH + 2 H+ + Phthalate  (cytosol_0)
   Genes: fig|1169286.3.peg.1051

Lysine degradation
1. 6-Amino-2-oxohexanoate cyclation
   2-Oxo-6-aminocaproate => H2O + H+ + delta1-Piperideine-2-carboxylate  (cytosol_0)
   Genes: unknown gene
2. N2 D 1 carboxylethyl L lysine NADP plus oxidoreductase L lysine forming, EC 1.5.1.16
   H2O + NADP + Lysopine <=> NADPH + Pyruvate + L-Lysine + H+  (cytosol_0)
   Genes: fig|1169286.3.peg.2082 or fig|1169286.3.peg.826

Flavone and flavonol biosynthesis
1. S Adenosyl L methionine 5 7 4 trihydroxyflavone 4 O methyltransferase, EC 2.1.1.75
   S-Adenosyl-L-methionine + Apigenin <=> S-Adenosyl-homocysteine + H+ + Acacetin  (cytosol_0)
   Genes: fig|1169286.3.peg.195

Butanoate metabolism
1. Acetoin racemase, EC 5.1.2.4
   ACTN <=> (S)-Acetoin  (cytosol_0)
   Genes: fig|1169286.3.peg.2674 or fig|1169286.3.peg.1316
2. rxn02527, EC 1.1.1.-
   NADH + H+ + Butanal <=> NAD + n-Butanol  (cytosol_0)
   Genes: fig|1169286.3.peg.183 and unknown gene

rubber biosynthesis
1. Farnesyl diphosphate Isopentenyl diphosphate farnesyl cistransferase, EC 2.5.1.-
   Isopentenyldiphosphate + Farnesyldiphosphate => PPi + H+ + trans,trans,cis-Geranylgeranyl diphosphate  (cytosol_0)
   Genes: fig|1169286.3.peg.2142

sophoraflavanone G biosynthesis
1. dimethylallyl-diphosphate:leachianone-G 2''-dimethylallyltransferase, EC 2.5.1.71
   DMAPP + Leachianone G <=> PPi + H+ + Sophoraflavanone G  (cytosol_0)
   Genes: fig|1169286.3.peg.1860
2. dimethylallyl-diphosphate:naringenin 8-dimethylallyltransferase, EC 2.5.1.70
   DMAPP + Naringenin <=> PPi + H+ + Flavaprenin  (cytosol_0)
   Genes: fig|1169286.3.peg.2786

glycerol degradation V
1. Phosphoenolpyruvate:glycerone phosphotransferase, EC 2.7.1.121
   Phosphoenolpyruvate + Glycerone <=> Pyruvate + Glycerone-phosphate  (cytosol_0)
   Genes: fig|1169286.3.peg.1221 or fig|1169286.3.peg.1221 or fig|1169286.3.peg.1223 or fig|1169286.3.peg.1222

heterolactic fermentation
1. rxn11040, EC 1.1.1.343, 1.1.1.44
   NAD + 6-Phospho-D-gluconate <=> NADH + CO2 + D-Ribulose5-phosphate  (cytosol_0)
   Genes: fig|1169286.3.peg.919 or fig|1169286.3.peg.2697

Tryptophan metabolism
1. rxn03366, EC 1.2.1.-
   H2O + NADP + 5-(2'-Formylethyl)-4,6-dihydroxypicolinate <=> NADPH + 2 H+ + 5-(2'-Carboxyethyl)-4,6-dihydroxypicolinate  (cytosol_0)
   Genes: fig|1169286.3.peg.1051
2. rxn03365, EC 1.2.1.-
   H2O + NAD + 5-(2'-Formylethyl)-4,6-dihydroxypicolinate <=> NADH + 2 H+ + 5-(2'-Carboxyethyl)-4,6-dihydroxypicolinate  (cytosol_0)
   Genes: fig|1169286.3.peg.1051

ATP biosynthesis
1. F1 ATPase, EC 3.6.3.14, 7.1.2.2
   ADP [cytosol_0] + Phosphate [cytosol_0] + 4 H+ [extracellular_0] <=> H2O [cytosol_0] + ATP [cytosol_0] + 3 H+ [cytosol_0]
   Genes: fig|1169286.3.peg.2216 and fig|1169286.3.peg.2214 and unknown gene and fig|1169286.3.peg.2213 and fig|1169286.3.peg.2217 and unknown genes and fig|1169286.3.peg.2215

D-Alanine metabolism
1. alanine racemase, EC 5.1.1.1
   L-Alanine <=> D-Alanine  (cytosol_0)
   Genes: fig|1169286.3.peg.719
2. D-AlanineD-Alanine ligase (ADP-forming), EC 6.3.2.4
   ATP + 2 D-Alanine => H+ + Ala-Ala + ADP + Phosphate  (cytosol_0)
   Genes: unknown gene

Lipopolysaccharide biosynthesis
1. CTP:3-deoxy-D-manno-octulosonate cytidylyltransferase, EC 2.7.7.38
   CTP + KDO => PPi + H+ + CMP-KDO  (cytosol_0)
   Genes: fig|1169286.3.peg.2141

aerobic respiration I (cytochrome c)
1. dihydronicotinamide adenine dinucleotide coenzyme Q reductase, EC 1.6.5.2, 1.6.5.3, 1.6.5.9
   NADH + H+ + Ubiquinone-8 => NAD + Ubiquinol-8  (cytosol_0)
   Genes: fig|1169286.3.peg.1817 or fig|1169286.3.peg.349

lactose degradation II
1. 3-Ketolactose galactohydrolase, EC 3.2.1.23
   H2O + 3-Ketolactose <=> beta-D-Glucose + 3-Keto-beta-D-galactose  (cytosol_0)
   Genes: fig|1169286.3.peg.1599

Carotenoid biosynthesis
1. violaxanthin-neoxanthin isomerase (epoxide-opening), EC 5.3.99.9
   Violaxanthin <=> Neoxanthin  (cytosol_0)
   Genes: fig|1169286.3.peg.512 or fig|1169286.3.peg.184
2. violaxanthin neoxanthin isomerase epoxide opening, EC 5.3.99.9
   9'-cis-Neoxanthin <=> 9-cis-Violaxanthin  (cytosol_0)
   Genes: fig|1169286.3.peg.184 or fig|1169286.3.peg.512

Cyanoamino acid metabolism
1. (Z)-phenylacetaldehyde-oxime hydro-lyase, EC 4.99.1.7
   (Z)-Phenylacetaldehyde oxime <=> H2O + Benzyl cyanide  (cytosol_0)
   Genes: fig|1169286.3.peg.719

ophiobolin F biosynthesis
1. geranylgeranyl diphosphate isopentenyl diphosphate transtransferase, EC 2.5.1.81
   Isopentenyldiphosphate + Geranylgeranyl diphosphate => PPi + H+ + pendp  (cytosol_0)
   Genes: fig|1169286.3.peg.2792 or fig|1169286.3.peg.2791

Metabolism of xenobiotics by cytochrome P450
1. Trichloroethanol:NAD+ oxidoreductase, EC 1.1.1.1
   NADH + H+ + Chloral hydrate <=> H2O + NAD + Trichloroethanol  (cytosol_0)
   Genes: fig|1169286.3.peg.767

Glycosphingolipid biosynthesis - ganglio series
1. CMP N acetylneuraminate alpha N acetylneuraminyl 2 3 beta D galactoside alpha 2 8 N acetylneuraminyltransferase, EC 2.4.99.8
   CMP-N-acetylneuraminate + GM3 <=> CMP + H+ + GD3  (cytosol_0)
   Genes: fig|1169286.3.peg.849
2. D Galactosyl N acetyl D galactosaminyl N acetylneuraminyl D galactosyl D glucosylceramide galactohydrolase, EC 3.2.1.23
   H2O + GM1 <=> Galactose + GM2  (cytosol_0)
   Genes: fig|1169286.3.peg.1599

Fatty acid elongation
1. butanoyl CoA acetyl CoA C butanoyltransferase, EC 2.3.1.16, 2.3.1.9
   Acetyl-CoA + Butyryl-CoA <=> CoA + 3-Oxohexanoyl-CoA  (cytosol_0)
   Genes: fig|1169286.3.peg.1226

Zeatin biosynthesis
1. 2-Isopentenyl-diphosphate:ATP delta2-isopentenyltransferase, EC 2.5.1.-, 2.5.1.112
   ATP + DMAPP <=> PPi + H+ + Isopentenyl-ATP  (cytosol_0)
   Genes: fig|1169286.3.peg.2793
2. 2-Isopentenyl-diphosphate:ADP delta2-isopentenyltransferase, EC 2.5.1.-, 2.5.1.112
   ADP + DMAPP <=> PPi + H+ + Isopentenyl-ADP  (cytosol_0)
   Genes: fig|1169286.3.peg.2793

L-lysine biosynthesis V
1. rxn04658, EC 1.2.1.-
   NADPH + H+ + N2-Acetyl-L-aminoadipyl-delta-phosphate => NADP + Phosphate + N2-Acetyl-L-aminoadipate semialdehyde  (cytosol_0)
   Genes: fig|1169286.3.peg.1051

Sesquiterpenoid and triterpenoid biosynthesis
1. 2E 6E farnesyl diphosphate lyase 3E 6E alpha farnesene forming, EC 4.2.3.46
   Farnesyldiphosphate <=> PPi + H+ + alpha-Farnesene  (cytosol_0)
   Genes: fig|1169286.3.peg.1360

Drug metabolism - other enzymes
1. 5 fluorouridine monophosphate diphosphate phospho alpha D ribosyl transferase, EC 2.4.2.10
   PRPP + 5-FU <=> PPi + 5-Fluorouridine monophosphate  (cytosol_0)
   Genes: fig|1169286.3.peg.1578
2. 5'-deoxy-5-fluorocytidine aminohydrolase, EC 3.5.4.5
   H2O + H+ + 5'-Deoxy-5-fluorocytidine <=> NH3 + Doxifluridine  (cytosol_0)
   Genes: fig|1169286.3.peg.846

C5-Branched dibasic acid metabolism
1. methyloxaloacetate carboxy lyase 2 oxobutanoate forming, EC 4.1.1.3
   CO2 + 2-Oxobutyrate <=> H+ + Methyloxaloacetate  (cytosol_0)
   Genes: fig|1169286.3.peg.770
2. 3S citramalyl CoA hydro lyase itaconyl CoA forming, EC 4.2.1.56
   L-Citramalyl-CoA <=> H2O + Itaconyl-CoA  (cytosol_0)
   Genes: fig|1169286.3.peg.2034

Aminobenzoate degradation
1. 4-Nitrophenyl phosphate phosphohydrolase, EC 3.1.3.1, 3.1.3.2, 3.1.3.41
   H2O + 4-Nitrophenyl phosphate => Phosphate + PNP  (cytosol_0)
   Genes: fig|1169286.3.peg.2536

Tyrosine metabolism
1. 3,4-Dihydroxyphenylethyleneglycol:NAD+ oxidoreductase, EC 1.1.1.1
   NAD + 3,4-Dihydroxyphenylethyleneglycol <=> NADH + H+ + 3,4-Dihydroxymandelaldehyde  (cytosol_0)
   Genes: fig|1169286.3.peg.767

sedoheptulose bisphosphate bypass
1. ATP:Sedoheptulose 7-phosphate 1-phosphotransferase, EC 2.7.1.11
   ATP + Sedoheptulose7-phosphate <=> ADP + H+ + Sedoheptulose 1,7-bisphosphate  (cytosol_0)
   Genes: fig|1169286.3.peg.915 or fig|1169286.3.peg.627

Polyketide sugar unit biosynthesis
1. dTDP-4-amino-4,6-dideoxy-D-glucose ammonia-lyase(dTDP-3-oxo-4,6-dideoxy-D-glucose-forming), EC 4.3.1.-
   dTDP-4-amino-4,6-dideoxy-D-glucose <=> NH3 + dTDP-3-oxo-4,6-dideoxy-D-glucose  (cytosol_0)
   Genes: fig|1169286.3.peg.157

pentose phosphate pathway (oxidative branch) I
1. D glucose 6 phosphate NADP plus 1 oxidoreductase, EC 1.1.1.363, 1.1.1.49
   NADP + D-glucose-6-phosphate <=> NADPH + H+ + 6-phospho-D-glucono-1-5-lactone  (cytosol_0)
   Genes: fig|1169286.3.peg.873

Monoterpenoid biosynthesis
1. geranyl-diphosphate diphosphate-lyase [(3R)-linalool-forming], EC 4.2.3.26
   H2O + Geranyldiphosphate <=> PPi + H+ + Linalool  (cytosol_0)
   Genes: fig|1169286.3.peg.806

Caprolactam degradation
1. 2-Hydroxy-cyclohexan-1-one amidohydrolase, EC 3.5.2.-
   H2O + epsilon-Caprolactam <=> Epsilcapramine  (cytosol_0)
   Genes: fig|1169286.3.peg.2546

2'-deoxymugineic acid phytosiderophore biosynthesis
1. S adenosyl L methionine S adenosyl L methionine 3 amino 3 carboxypropyltransferase, EC 2.5.1.43
   3 S-Adenosyl-L-methionine <=> 4 H+ + 3 5-Methylthioadenosine + Nicotianamine  (cytosol_0)
   Genes: fig|1169286.3.peg.1380

superpathway of pentose and pentitol degradation
1. D-Arabinonate hydro-lyase, EC 4.2.1.5
   D-Arabinonate <=> H2O + 2-Dehydro-3-deoxy-D-xylonate  (cytosol_0)
   Genes: fig|1169286.3.peg.14

Sulfur metabolism
1. hydrogen-sulfide:NADP+ oxidoreductase, EC 1.8.1.2, 1.8.2.2
   3 NADPH + 3 H+ + Sulfite => 3 NADP + 3 H2O + H2S  (cytosol_0)
   Genes: unknown gene

enterobacterial common antigen biosynthesis
1. UDP N acetyl D glucosamine undecaprenyl phosphate N acetyl D glucosamine phosphotransferase, EC 2.7.8.33
   Undecaprenylphosphate + UDP-N-acetylglucosamine => UMP + Undecaprenyl diphospho N-acetyl-glucosamine  (cytosol_0)
   Genes: unknown gene

Benzoate degradation
1. 4 hydroxybenzoate NADPH oxygen oxidoreductase 1 hydroxylating decarboxylating, EC 1.14.13.64
   Quinol + NADP + H2O + CO2 => 4-Hydroxybenzoate + NADPH + 2 H+ + O2  (cytosol_0)
   Genes: unknown gene